Organism: Saccharomyces cerevisiae
Category: Metabolic

Steps:
1. Hydrogen Ion + Glycerone phosphate + NADPH => NADP + Glycerol 3-phosphate
2. (2E)-Hexadecenoyl-CoA + Glycerol 3-phosphate => Coenzyme A + 1-palmitoylglycerol 3-phosphate; catalyst: Glycerol-3-phosphate O-acyltransferase (GPT2, SCT1)
3. Palmityl-CoA + 1-palmitoylglycerol 3-phosphate => Coenzyme A + PA(14:0/16:1(11Z)); catalyst: oleoyl-CoA: lysophosphatidate acyltransferase (LOA1, ALE1, TGL4, SLC1, TGL5)
4. Transport: PA(14:0/16:1(11Z)) [Mitochondrial Outer Membrane] => PA(14:0/16:1(11Z)) [Inner Membrane]; transporter: Ups1/Mdm35p heterodimer (UPS1, MDM35)
5. Transport: PA(14:0/16:1(11Z)) [Endoplasmic Reticulum] => PA(14:0/16:1(11Z)) [Mitochondrial Outer Membrane]; transporter: ERMES COMPLEX (MMM1, MDM12, MDM10, MDM34)
6. PA(14:0/16:1(11Z)) + Cytidine triphosphate + Hydrogen Ion => CDP-DG(14:0/16:1(11Z)) + Pyrophosphate; catalyst: Phosphatidate cytidylyltransferase (CDS1, TAM41); EC 2.7.7.41
7. CDP-DG(14:0/16:1(11Z)) + Glycerol 3-phosphate => Cytidine monophosphate + Hydrogen Ion + PGP(14:0/16:1(11Z)); catalyst: CDP-diacylglycerol--glycerol-3-phosphate 3-phosphatidyltransferase (PGS1); EC 2.7.8.5
8. Water + PGP(14:0/16:1(11Z)) => PG(14:0/16:1(11Z)) + Phosphate; catalyst: Phosphatidylglycerophosphatase GEP4, mitochondrial (GEP4); EC 3.1.3.27
9. PG(14:0/16:1(11Z)) + CDP-DG(18:0/22:1(9Z)) => Cytidine monophosphate + Hydrogen Ion + CL(14:0/16:1(11Z)/18:0/22:1(9Z)); catalyst: Cardiolipin synthase (CMP-forming) (CRD1); EC 2.7.8.41
10. CL(14:0/16:1(11Z)/18:0/22:1(9Z)) => CL(14:0/16:1(11Z)/18:0/22:1(9Z)) (the change is not specified)
11. CL(14:0/16:1(11Z)/18:0/22:1(9Z)) => 1-MLCL(0:0/16:0/16:0/16:0); catalyst: lipase Cldp1 (CENPK1137D_3078)
12. 1-MLCL(0:0/16:0/16:0/16:0) => 2-MLCL(16:0/16:0/16:0/0:0)
13. 2-MLCL(16:0/16:0/16:0/0:0) => 2-MLCL(16:0/16:0/16:0/0:0) (the change is not specified)
14. 2-MLCL(16:0/16:0/16:0/0:0) => CL(14:0/16:1(11Z)/18:0/22:1(9Z)); catalyst: transacylase Taz1p (CENPK1137D_1833)

Proteins:
Glycerol-3-phosphate O-acyltransferase 2 (GPT2, P36148); Glycerol-3-phosphate O-acyltransferase 1 (SCT1, P32784); acyl-CoA:lyso-phospholipid acyltransferase (ALE1, Q08548); Probable 1-acyl-sn-glycerol-3-phosphate acyltransferase (SLC1, P33333); Lipase 4 (TGL4, P36165); Lysophosphatidic acid:oleoyl-CoA acyltransferase 1 (LOA1, Q06508); Lipase 5 (TGL5, Q12043); CDP-diacylglycerol--glycerol-3-phosphate 3-phosphatidyltransferase (PGS1, P25578); Phosphatidate cytidylyltransferase, mitochondrial (TAM41, P53230); Phosphatidylglycerophosphatase GEP4, mitochondrial (GEP4, P38812); Protein UPS1, mitochondrial (UPS1, Q05776); Mitochondrial distribution and morphology protein 34 (MDM34, P53083); Phosphatidate cytidylyltransferase (CDS1, P38221); Mitochondrial distribution and morphology protein 35 (MDM35, O60200); Maintenance of mitochondrial morphology protein 1 (MMM1, P41800); Mitochondrial distribution and morphology protein 10 (MDM10, P18409); Mitochondrial distribution and morphology protein 12 (MDM12, Q92328); Cardiolipin synthase (CMP-forming) (CRD1, Q07560); lipase Cldp1 (CENPK1137D_3078, N1P9W4); transacylase Taz1p (CENPK1137D_1833, N1NWI7)

Metabolites:
(2E)-Hexadecenoyl-CoA; 1-MLCL(0:0/16:0/16:0/16:0); 1-palmitoylglycerol 3-phosphate; 2-MLCL(16:0/16:0/16:0/0:0); CDP-DG(14:0/16:1(11Z)); CDP-DG(18:0/22:1(9Z)); CL(14:0/16:1(11Z)/18:0/22:1(9Z)); Coenzyme A; Cytidine monophosphate; Cytidine triphosphate; Glycerol 3-phosphate; Glycerone phosphate; Hydrogen Ion; NADP; NADPH; PA(14:0/16:1(11Z)); PG(14:0/16:1(11Z)); PGP(14:0/16:1(11Z)); Palmityl-CoA; Phosphate; Pyrophosphate; Water

Summary:
The biosynthesis of cardiolipin (CL) begins in the endoplasmic reticulum. Glycerone phosphate interacts with an NADPH resulting in the release of NADP and glycerol 3-phosphate. Glycerol 3-phosphate reacts with glycerol-3-phosphate O-acyltransferase resulting in the release of 1-acyl-sn-glycerol 3-phosphate (lysophosphatidic acid or LysoPA). The resulting compound reacts with an acyl-CoA via lysophosphatidate acyltransferase, resulting in the release of a phosphatidic acid (PA or 1,2-diacyl-sn-glycerol 3-phosphate). Phosphatidic acid is transported to the mitochondrial outer membrane. Once in, it gets transported into the mitochondrial inner membrane. The phosphatidic acid reacts with cytidine triphosphate through a phosphatidate cytidyltransferase resulting in the release of a CDP-diacylglycerol (CDP-DG). The resulting compound reacts with a glycerol 3-phosphate through a CDP-diacylglycerol-glycerol-3-phosphate 3-phosphatidyltransferase resulting in the release of cytidine monophosphate and phosphatidylglycerophosphate (PGP). PGP reacts with phosphatidylglycerophosphatase GEP4 resulting in the release of phosphatidylglycerol (PG). PG reacts with a CDP-DG through a cardiolipin synthase resulting in the release of CL and cytidine monophosphate. Cardiolipin remodelling begins with the removal of an acyl chain to form 1-monolysocardiolipin (1-MLCL) via the lipase Cld1p. This is followed by the enzyme Taz1p transferring an acyl chain from a phospholipid (e.g. phosphatidylcholine) to reform cardiolipin.

Pathway: Cardiolipin Biosynthesis CL(14:0/16:1(11Z)/18:0/22:1(9Z)) (SMP0008244, PW009102)